43131.3 (emmamglass/ProbioticsAndWomensHealth): Porphyrin and chlorophyll metabolism
Organism: Tissierella praeacuta
42 reactions and 51 genes.
The model file names no subsystems; reactions are grouped by the subsystem or pathway that their identifiers have in BiGG, VMH, KEGG or MetaCyc, so a group may be only a fragment of its pathway.
Identifiers like bpsa:BBU_1201 are KEGG genes, often of other species, which seem to stand in for this genome's matching genes.

1. CobT, EC 2.4.2.21
   Nicotinate ribonucleotide + Dimethylbenzimidazole <-> alpha-Ribazole 5'-phosphate + H+ + Niacin  (cytosol)
   Genes: bpsa:BBU_1201 or spoa:EQM13_00800

2. alpha-ribazole 5-phosphate phosphatase, EC 3.1.3.73
   H2O + alpha-Ribazole 5'-phosphate -> alpha-Ribazole + Phosphate  (cytosol)
   Genes: spoa:EQM13_00815 or thep:DYI95_010310

3. Cobs, EC 2.7.8.26
   alpha-Ribazole + Adenosylcobinamide-GDP <-> H+ + GMP + Calomide  (cytosol)
   Genes: spoa:EQM13_00810

4. Atp:Cob(I)Alamin Co-Beta-Adenosyltransferase, EC 2.5.1.17
   Cbl + ATP <-> Calomide + Triphosphate  (cytosol)
   Genes: psor:RSJ16_12380 or spoa:EQM13_15025 or spoa:EQM13_01780

5. ATP:cobinamide Cobeta-adenosyltransferase, EC 2.5.1.17
   Cobinamide + ATP <-> Triphosphate + Adenosyl cobinamide  (cytosol)
   Genes: psor:RSJ16_12380 or spoa:EQM13_15025 or spoa:EQM13_01780

6. ATP:cob(I)yrinic acid-a,c-diamide Cobeta-adenosyltransferase, EC 2.5.1.17
   Cob(I)yrinate diamide + ATP <-> Adenosyl cobyrinate diamide + Triphosphate  (cytosol)
   Genes: psor:RSJ16_12380 or spoa:EQM13_15025 or spoa:EQM13_01780

7. adenosylcobyric acid synthase (glutamine-hydrolysing), EC 6.3.5.10
   4 H2O + 4 ATP + 4 L-Glutamine + Adenosyl cobyrinate diamide <-> Adenosylcobyric acid + 4 ADP + 4 Phosphate + 4 L-Glutamate + 4 H+  (cytosol)
   Genes: tde:TDE2326

8. Cobyrinate:L-Glutamine Amido-Ligase (Adp-Forming), EC 6.3.5.11
   Cobyrinate + 2 H2O + 2 ATP + 2 L-Glutamine <-> Cob(II)yrinate diamide + 2 ADP + 2 Phosphate + 2 L-Glutamate + 2 H+  (cytosol)
   Genes: cbar:PATL70BA_0217

9. rxn06887, EC 6.3.5.9
   Hydrogenobyrinate + 2 H2O + 2 ATP + 2 L-Glutamine <-> Hydrogenobyrinate diamide + 2 ADP + 2 Phosphate + 2 L-Glutamate + 2 H+  (cytosol)
   Genes: cbar:PATL70BA_0217

10. Adenosylcobinamide-Phosphate Synthase, EC 6.3.1.10
   Adenosylcobyric acid + ATP + (R)-1-Aminopropan-2-yl phosphate <-> ADP + Phosphate + H+ + Adenosyl cobinamide phosphate  (cytosol)
   Genes: spoa:EQM13_02925 or thv:ADU37_CDS17790

11. rxn04413, EC 2.7.1.156
   GTP + Adenosyl cobinamide <-> Adenosyl cobinamide phosphate + GDP + H+  (cytosol)
   Genes: adg:Adeg_1704 or spoa:EQM13_00805

12. Adenosyl cobinamide phosphate guanyltransferase, EC 2.7.7.62
   GTP + Adenosyl cobinamide phosphate <-> Adenosylcobinamide-GDP + PPi  (cytosol)
   Genes: adg:Adeg_1704 or spoa:EQM13_00805

13. Adenosyl cobinamide kinase, EC 2.7.1.156
   Adenosyl cobinamide + ATP <-> Adenosyl cobinamide phosphate + ADP + H+  (cytosol)
   Genes: adg:Adeg_1704 or spoa:EQM13_00805

14. adenosylcobyric acid:(R)-1-aminopropan-2-ol ligase (ADP-forming), EC 6.3.1.10
   1-Aminopropan-2-ol + ATP + Adenosylcobyric acid <-> ADP + Phosphate + H+ + Adenosyl cobinamide  (cytosol)
   Genes: spoa:EQM13_02925 or thv:ADU37_CDS17790

15. (S)-4-Amino-5-oxopentanoate 4,5-aminomutase, EC 5.4.3.8
   L-Glutamate1-semialdehyde <-> 5-Aminolevulinate  (cytosol)
   Genes: tho:SP60_02220 or ncn:BZZ01_15460 or cbn:CbC4_2009

16. 5-Aminolevulinate hydro-lyase(adding 5-aminolevulinate and, EC 4.2.1.24
   2 5-Aminolevulinate -> Porphobilinogen + 2 H2O + H+  (cytosol)
   Genes: hhw:NCTC503_00581

17. (4-[2-carboxyethyl]-3-[carboxymethyl]pyrrol-2-yl)methyltransferase (hydrolysing), EC 2.5.1.61, 4.3.1.8
   H2O + 4 Porphobilinogen -> Hydroxymethylbilane + 4 NH3  (cytosol)
   Genes: cno:NT01CX_0262

18. Hydroxymethylbilane hydro-lyase(cyclizing), EC 4.2.1.75
   Hydroxymethylbilane <-> H2O + UroporphyrinogenIII  (cytosol)
   Genes: ial:IALB_0540 or cno:NT01CX_0261

19. Uroporphyrinogen Iii Decarboxylase, EC 4.1.1.37
   UroporphyrinogenIII + 4 H+ -> 4 CO2 + CoproporphyrinogenIII  (cytosol)
   Genes: dor:Desor_2501 or clj:CLJU_c21110 or dho:Dia5BBH33_12680

20. Coproporphyrinogen-Iii:S-Adenosyl-L-Methionine Oxidoreductase(Decarboxylating), EC 1.3.98.3, 1.3.99.22
   CoproporphyrinogenIII + 2 S-Adenosyl-L-methionine <-> ProtoporphyrinogenIX + 2 CO2 + 2 L-Methionine + 2 5'-Deoxyadenosine  (cytosol)
   Genes: fnf:BSQ88_07340 or spoa:EQM13_11470 or dca:Desca_0473 or cazo:G3A45_02800 or hhl:Halha_1844

21. Coproporphyrinogen Iii Oxidase, EC 1.3.3.3
   O2 + 2 H+ + CoproporphyrinogenIII -> 2 H2O + 2 CO2 + ProtoporphyrinogenIX  (cytosol)
   Genes: fek:C1H87_11565

22. Uroporphyrinogen Methyltransferase, EC 2.1.1.107
   2 S-Adenosyl-L-methionine + UroporphyrinogenIII <-> 2 S-Adenosyl-homocysteine + H+ + Precorrin 2  (cytosol)
   Genes: cno:NT01CX_0261

23. S-Adenosyl-L-Methionine:Cobalt-Precorrin-5B (C1)-Methyltransferase, EC 2.1.1.195
   S-Adenosyl-L-methionine + Cobalt-precorrin 5B <-> S-Adenosyl-homocysteine + Cobalt-precorrin 6 + H+  (cytosol)
   Genes: fpra:CG447_11805 or fpr:FP2_02770 or fpa:FPR_29210 or aoe:Clos_1016 or pth:PTH_0951 or shi:Shel_21220

24. S-adenosyl-L-methionine:precorrin-4 C11 methyltransferase, EC 2.1.1.133
   Precorrin 4 + S-Adenosyl-L-methionine <-> Precorrin 5 + S-Adenosyl-homocysteine + H+  (cytosol)
   Genes: aoe:Clos_1019

25. Precorrin-4 C11-Methyltransferase, EC 2.1.1.133
   Cobalt-precorrin 4 + S-Adenosyl-L-methionine <-> Cobalt-precorrin 5 + S-Adenosyl-homocysteine  (cytosol)
   Genes: aoe:Clos_1019

26. S-Adenosyl-L-methionine:precorrin-4 C20-methyltransferase, EC 2.1.1.130
   Precorrin 2 + S-Adenosyl-L-methionine <-> Precorrin 3A + S-Adenosyl-homocysteine + H+  (cytosol)
   Genes: aoe:Clos_1023

27. S-adenosyl-L-methionine:cobalt-factor-II C20-methyltransferase, EC 2.1.1.151
   S-Adenosyl-L-methionine + Cobalt-precorrin 2 <-> Cobalt-factor III + S-Adenosyl-homocysteine + H+  (cytosol)
   Genes: aoe:Clos_1023

28. S-Adenosyl-L-methionine:precorrin-3B C17-methyltransferase, EC 2.1.1.131
   Precorrin 3B + S-Adenosyl-L-methionine <-> Precorrin 4 + S-Adenosyl-homocysteine + 2 H+  (cytosol)
   Genes: aoe:Clos_1021 or fnf:BSQ88_01190

29. precorrin-3B C17-methyltransferase, EC 2.1.1.131
   Cobalt-precorrin 3 + S-Adenosyl-L-methionine <-> Cobalt-precorrin 4 + S-Adenosyl-homocysteine + H+  (cytosol)
   Genes: aoe:Clos_1021 or fnf:BSQ88_01190

30. Cobalt-Precorrin5A Hydrolase, EC 3.7.1.12
   H2O + Cobalt-precorrin 5 <-> H+ + Acetaldehyde + Cobalt-precorrin 5B  (cytosol)
   Genes: aoe:Clos_1020

31. precorrin-6A reductase, EC 1.3.1.54
   NADPH + 2 H+ + Cobalt-precorrin 6 <-> Cobalt-precorrin 6B + NADP  (cytosol)
   Genes: aoe:Clos_1022

32. S-Adenosyl-L-methionine:uroporphyrin-III C-methyltransferase, EC 1.3.1.76
   NAD + Precorrin 2 <-> NADH + 2 H+ + Sirohydrochlorin  (cytosol)
   Genes: cno:NT01CX_0263

33. Anaerobic Cobalt Chelatase, EC 4.99.1.3
   Co2+ + Sirohydrochlorin <-> Cobalt-precorrin 2 + 2 H+  (cytosol)
   Genes: tpk:JO40_03440 or lgo:JCM16774_2166 or kal:KALB_1452

34. Sirohydrochlorin Ferrochelatase, EC 4.99.1.4
   Sirohydrochlorin + Fe2+ <-> Siroheme + 2 H+  (cytosol)
   Genes: cno:NT01CX_0263

35. L-threonine-O-3-phosphate carboxy-lyase, EC 4.1.1.81
   L-Threonine phosphate + H+ -> (R)-1-Aminopropan-2-yl phosphate + CO2  (cytosol)
   Genes: spoa:EQM13_15085

36. Ferroxidase, Iron Ii:Oxygen Oxidoreductase, EC 1.16.3.1
   4 Fe2+ + O2 + 4 H+ <-> 4 fe3 + 2 H2O  (cytosol)
   Genes: pbor:BSF38_03864

37. RXN-10642, EC 4.1.1.37
   UroporphyrinogenI + 4 H+ -> CoproporphyrinogenI + 4 CO2  (cytosol)
   Genes: dor:Desor_2501 or clj:CLJU_c21110 or dho:Dia5BBH33_12680

38. precorrin-6Y:NADP+ oxidoreductase, EC 1.3.1.54
   Precorrin 6B + NADP <-> Precorrin 6A + NADPH + H+  (cytosol)
   Genes: aoe:Clos_1022

39. Magnesium-protoporphyrin IX chelatase, EC 6.6.1.1
   Mg + Protoporphyrin + H2O + ATP <-> Mg-protoporphyrin IX + ADP + Phosphate + 3 H+  (cytosol)
   Genes: rsb:RS694_09205

40. precorrin-8X methylmutase, EC 5.4.1.2, 5.4.99.60
   Cobalt-precorrin 8 <-> H+ + Cobyrinate  (cytosol)
   Genes: aoe:Clos_1015

41. Precorrin 8X 11,12-methylmutase, EC 5.4.1.2, 5.4.99.61
   Precorrin 8 + 3 H+ <-> Hydrogenobyrinate  (cytosol)
   Genes: aoe:Clos_1015

42. Atp-Dependent Ferredoxin:Protochlorophyllide-A 7,8-Oxidoreductase, EC 1.18.-.-, 1.3.7.7
   Protochlorophyllide + H2O + ATP + H+ <-> Chlorophyllide + ADP + Phosphate  (cytosol)
   Genes: pros:CHL67_10665

Genes: hhw:NCTC503_00581, fpra:CG447_11805, fpr:FP2_02770, fpa:FPR_29210, aoe:Clos_1016, pth:PTH_0951, shi:Shel_21220, bpsa:BBU_1201, spoa:EQM13_00800, aoe:Clos_1019, tho:SP60_02220, ncn:BZZ01_15460, cbn:CbC4_2009, fnf:BSQ88_07340, spoa:EQM13_11470, dca:Desca_0473, cazo:G3A45_02800, hhl:Halha_1844, spoa:EQM13_00815, thep:DYI95_010310, tpk:JO40_03440, lgo:JCM16774_2166, kal:KALB_1452, spoa:EQM13_15085, aoe:Clos_1023, pbor:BSF38_03864, dor:Desor_2501, clj:CLJU_c21110, dho:Dia5BBH33_12680, aoe:Clos_1020, fek:C1H87_11565, aoe:Clos_1021, fnf:BSQ88_01190, cbar:PATL70BA_0217, cno:NT01CX_0262, psor:RSJ16_12380, spoa:EQM13_15025, spoa:EQM13_01780, adg:Adeg_1704, spoa:EQM13_00805, aoe:Clos_1022, rsb:RS694_09205, cno:NT01CX_0263, aoe:Clos_1015, spoa:EQM13_00810, spoa:EQM13_02925, thv:ADU37_CDS17790, pros:CHL67_10665, ial:IALB_0540, cno:NT01CX_0261, tde:TDE2326